One carbon pool by folate in Mycoplasmoides pneumoniae 85084
Subsystem of 1263762.3 (emmamglass/Bacterial_Pathogens_GENRE_Database), a genome-scale metabolic model of Mycoplasmoides pneumoniae 85084. It holds 10 reactions and 6 genes.
The model file names no subsystems; reactions are grouped by the subsystem or pathway that their identifiers have in BiGG, VMH, KEGG or MetaCyc, so a group may be only a fragment of its pathway.
The model names genes by KEGG entries, such as mpn:MPN348. These are probably homologs, not this organism's own genes.

- ATP + 5-Formyltetrahydrofolate -> 5-10-Methenyltetrahydrofolate + ADP + Phosphate in the cytosol. 5-Formyltetrahydrofolate Cyclo-Ligase (EC 6.3.3.2), encoded by mpn:MPN348.
- H+ + 10-Formyltetrahydrofolate <-> H2O + 5-10-Methenyltetrahydrofolate in the cytosol. Methenyltetrahydrofolate Cyclohydrolase (EC 3.5.4.9), encoded by mpn:MPN017.
- NADPH + 5-10-Methenyltetrahydrofolate <-> NADP + 5-10-Methylenetetrahydrofolate in the cytosol. Methylenetetrahydrofolate Dehydrogenase (Nadp+) (EC 1.5.1.5), encoded by mpn:MPN017.
- 10-Formyltetrahydrofolate + L-Methionyl-tRNA <-> N-Formylmethionyl-tRNA + H+ + Tetrahydrofolate in the cytosol. 10-Formyltetrahydrofolate:L-methionyl-tRNA N-formyltransferase (EC 2.1.2.9), encoded by mpn:MPN543 or thef:E1B22_08265.
- Folate + 2 NADPH + 2 H+ <-> 2 NADP + Tetrahydrofolate in the cytosol. 5,6,7,8-Tetrahydrofolate:Nadp+ Oxidoreductase (EC 1.5.1.3), encoded by mpn:MPN321 or miw:EER00_00670.
- NADP + Tetrahydrofolate <-> NADPH + H+ + Dihydrofolate in the cytosol. 5,6,7,8-tetrahydrofolate:NADP+ oxidoreductase (EC 1.5.1.3), encoded by mpn:MPN321 or miw:EER00_00670.
- NAD + Dihydrofolate <-> NADH + H+ + Folate in the cytosol. Dihydrofolate:NAD+ oxidoreductase (EC 1.5.1.3), encoded by mpn:MPN321 or miw:EER00_00670.
- 2 NAD + Tetrahydrofolate <-> 2 NADH + 2 H+ + Folate in the cytosol. 5,6,7,8-Tetrahydrofolate:NAD+ oxidoreductase (EC 1.5.1.3), encoded by mpn:MPN321 or miw:EER00_00670.
- NADP + Dihydrofolate <-> NADPH + H+ + Folate in the cytosol. Dihydrofolate:NADP+ oxidoreductase (EC 1.5.1.3), encoded by mpn:MPN321 or miw:EER00_00670.
- NADH + H+ + Dihydrofolate <-> NAD + Tetrahydrofolate in the cytosol. 5,6,7,8-Tetrahydrofolate:NAD+ oxidoreductase (EC 1.5.1.3), encoded by mpn:MPN321 or miw:EER00_00670.